One subsystem of Path2Models BMID000000140315, a genome-scale metabolic model of Buchnera aphidicola subsp. Acyrthosiphon pisum (strain JF98): 1 reaction and 2 genes.
The model assigns no subsystems; reactions are grouped by the KEGG pathway of their KEGG reaction, so a group may be only a fragment of its pathway. Arrows are two-way because the pipeline did not curate directions.

reaction | equation | compartment | EC | gene rule | PMID
5,10-Methylenetetrahydrofolate:glycine hydroxymethyltransferase | (6R)-5,10-methylenetetrahydrofolate + H2O + glycine <-> L-serine + (6S)-5,6,7,8-tetrahydrofolate | intracellular | 2.1.2.1 | CWU_01885 or MetaCyc_BU289_MONOMER | -

Genes: CWU_01885, MetaCyc_BU289_MONOMER

Subsystem: Cyanoamino acid metabolism